Glycine, serine and threonine metabolism - Flagellimonas sp. MMG031
KEGG pathway fld00260
Organism: Flagellimonas sp. MMG031 (Prokaryotes > Bacteria > Bacteroidota > Flagellimonas)
The steps and any description are KEGG's general ones. This genome's genes are matched to them by orthology.
Only part of this genome's gene assignments is listed here.
Class: Metabolism > Amino acid metabolism

[Glycine cleavage system (module M00621, complete in this genome)]
(1) Glycine + Lipoylprotein <=> [Protein]-S8-aminomethyldihydrolipoyllysine + CO2 (R03425, EC 1.4.4.2). Catalysed by glycine cleavage system P protein (glycine dehydrogenase): gcvP (ABNE31_16935).
(2) [Protein]-S8-aminomethyldihydrolipoyllysine + Tetrahydrofolate <=> Dihydrolipoylprotein + 5,10-Methylenetetrahydrofolate + Ammonia (R04125, EC 2.1.2.10). Catalysed by glycine cleavage system T protein (aminomethyltransferase): gcvT (ABNE31_08320).
(3) Dihydrolipoylprotein => Lipoylprotein. Dihydrolipoylprotein + NAD+ <=> Lipoylprotein + NADH + H+ (R03815, EC 1.8.1.4). Catalysed by dihydrolipoyl dehydrogenase: lpdA (ABNE31_08065), lpdA (ABNE31_12035).
(4) From the substrate of step 2: Glycine + Tetrahydrofolate => Ammonia + 5,10-Methylenetetrahydrofolate. Glycine + Tetrahydrofolate + NAD+ <=> 5,10-Methylenetetrahydrofolate + Ammonia + CO2 + NADH + H+ (R01221, EC 1.4.1.27). Catalysed by glycine cleavage system P protein (glycine dehydrogenase): gcvP; dihydrolipoyl dehydrogenase: lpdA; glycine cleavage system T protein (aminomethyltransferase): gcvT; glycine cleavage system H protein: gcvH (ABNE31_05640).

[Threonine biosynthesis, aspartate => homoserine => threonine (module M00018, partly present)]
(1) L-Aspartate => 4-Phospho-L-aspartate. ATP + L-Aspartate <=> ADP + 4-Phospho-L-aspartate (R00480, EC 2.7.2.4). Catalysed by aspartate kinase: ABNE31_04250; bifunctional aspartokinase / homoserine dehydrogenase 1: thrA (ABNE31_06135), thrA (ABNE31_08340).
(2) 4-Phospho-L-aspartate => L-Aspartate 4-semialdehyde. L-Aspartate 4-semialdehyde + Orthophosphate + NADP+ <=> 4-Phospho-L-aspartate + NADPH + H+ (R02291, EC 1.2.1.11). Catalysed by aspartate-semialdehyde dehydrogenase: ABNE31_02405.
(3) L-Aspartate 4-semialdehyde <=> L-Homoserine. L-Homoserine + NAD+ <=> L-Aspartate 4-semialdehyde + NADH + H+ (R01773, EC 1.1.1.3). Catalysed by bifunctional aspartokinase / homoserine dehydrogenase 1: thrA. Alternatively: L-Homoserine + NADP+ <=> L-Aspartate 4-semialdehyde + NADPH + H+ (R01775, EC 1.1.1.3). Catalysed by bifunctional aspartokinase / homoserine dehydrogenase 1: thrA.
(4) L-Homoserine => O-Phospho-L-homoserine. Reaction R01771.
(5) O-Phospho-L-homoserine => L-Threonine. O-Phospho-L-homoserine + H2O <=> L-Threonine + Orthophosphate (R01466, EC 4.2.3.1). Catalysed by threonine synthase: thrC (ABNE31_08330).

[Further reactions]
Glycine <=> L-Serine. 5,10-Methylenetetrahydrofolate + Glycine + H2O <=> Tetrahydrofolate + L-Serine (R00945, EC 2.1.2.1). Catalysed by glycine hydroxymethyltransferase: glyA (ABNE31_12470).
L-Serine => Pyruvate. L-Serine <=> Pyruvate + Ammonia (R00220, EC 4.3.1.19). Catalysed by threonine dehydratase: ilvA (ABNE31_11945).
3-Phosphonooxypyruvate <=> O-Phospho-L-serine. O-Phospho-L-serine + 2-Oxoglutarate <=> 3-Phosphonooxypyruvate + L-Glutamate (R04173, EC 2.6.1.52). Catalysed by phosphoserine aminotransferase: serC (ABNE31_11030).
L-Serine + L-Homocysteine => L-Cystathionine. L-Serine + L-Homocysteine <=> L-Cystathionine + H2O (R01290, EC 4.2.1.22). Catalysed by cystathionine beta-synthase: ABNE31_10665.
L-Threonine => 2-Oxobutanoate. L-Threonine <=> 2-Oxobutanoate + Ammonia (R00996, EC 4.3.1.19). Catalysed by threonine dehydratase: ilvA.
L-Serine => L-Cysteine. L-Serine + Hydrogen sulfide <=> L-Cysteine + H2O (R00891, EC 4.2.1.22). Catalysed by cystathionine beta-synthase: ABNE31_10665.
L-Serine => L-Tryptophan. L-Serine + Indoleglycerol phosphate <=> L-Tryptophan + D-Glyceraldehyde 3-phosphate + H2O (R02722, EC 4.2.1.20). Catalysed by tryptophan synthase alpha chain: trpA (ABNE31_07040).
2-Phospho-D-glycerate <=> 3-Phospho-D-glycerate (R01518, EC 5.4.2.12). Catalysed by 2,3-bisphosphoglycerate-independent phosphoglycerate mutase: gpmI (ABNE31_06680).

[Modules complete in this genome]
Glycine cleavage system (M00621)
